Seed170187_1_SEED_model (streppneumo/isp): One carbon pool by folate
Organism: an organism or community that the file does not name
8 reactions and 5 genes.
The model file names no subsystems; reactions are grouped by the subsystem or pathway that their identifiers have in BiGG, VMH, KEGG or MetaCyc, so a group may be only a fragment of its pathway.

1. Formate:tetrahydrofolate ligase (ADP-forming) (rxn00690_c0), EC 3.5.4.9
   ATP + Tetrahydrofolate + Formate <=> 10-Formyltetrahydrofolate + Phosphate + ADP  (cytosol)
   Genes: 0000000.0.peg.1142

2. 5,10-Methenyltetrahydrofolate 5-hydrolase(decyclizing) (rxn01211_c0), EC 3.5.4.9
   H2O + 5-10-Methenyltetrahydrofolate <=> 10-Formyltetrahydrofolate + H+  (cytosol)
   Genes: 0000000.0.peg.1142 or 0000000.0.peg.764

3. 5-methyltetrahydrofolate:NADP+ oxidoreductase (rxn00910_c0), EC 1.7.99.5
   NADP + 5-Methyltetrahydrofolate <=> H+ + 5-10-Methylenetetrahydrofolate + NADPH  (cytosol)
   Genes: 0000000.0.peg.546

4. 5,10-methylenetetrahydrofolate:NADP+ oxidoreductase (rxn00907_c0), EC 1.5.1.5
   NADP + 5-10-Methylenetetrahydrofolate <=> 5-10-Methenyltetrahydrofolate + NADPH  (cytosol)
   Genes: 0000000.0.peg.764

5. 5-methyltetrahydrofolate:NAD+ oxidoreductase (rxn04954_c0), EC 1.5.1.20
   5-Methyltetrahydrofolate + NAD <=> H+ + NADH + 5-10-Methylenetetrahydrofolate  (cytosol)
   Genes: 0000000.0.peg.546

6. 5,6,7,8-Tetrahydrofolate:NADP+ oxidoreductase (rxn00686_c0), EC 1.5.1.3
   NADP + Tetrahydrofolate <=> H+ + Dihydrofolate + NADPH  (cytosol)
   Genes: 0000000.0.peg.1465

7. Dihydrofolate:NADP+ oxidoreductase (rxn01602_c0), EC 1.5.1.3
   NADP + Dihydrofolate <=> H+ + Folate + NADPH  (cytosol)
   Genes: 0000000.0.peg.1465

8. 5-Formyltetrahydrofolate cyclo-ligase (ADP-forming) (rxn01653_c0), EC 6.3.3.2
   ATP + 5-Formyltetrahydrofolate => 5-10-Methenyltetrahydrofolate + Phosphate + ADP  (cytosol)
   Genes: 0000000.0.peg.1961